Path2Models BMID000000140929: C5-Branched dibasic acid metabolism
Organism: Desulfotomaculum reducens (strain MI-1)
8 reactions and 18 genes.
The model assigns no subsystems; reactions are grouped by the KEGG pathway of their KEGG reaction, so a group may be only a fragment of its pathway. Arrows are two-way because the pipeline did not curate directions.

1. R03898 (MNXR15483_i), EC 4.2.1.35
   H2O + citraconate(2-) <-> D-erythro-3-methylmalate(2-)  (intracellular)
   Genes: Dred_0286 or Dred_0287

2. (2R,3S)-3-methylmalate:NAD+ oxidoreductase (MNXR14719_i), EC 1.1.1.85, 1.1.1.n5
   NADH(2-) + CO(2) + 2-oxobutanoate <-> D-erythro-3-methylmalate(2-) + NAD(+)  (intracellular)
   Genes: Dred_0288

3. (R)-2-Methylmalate hydro-lyase (MNXR7636_i), EC 4.2.1.35
   H2O + citraconate(2-) <-> D-citramalate(2-)  (intracellular)
   Genes: Dred_0286 or Dred_0287

4. pyruvate:pyruvate acetaldehydetransferase (decarboxylating) (MNXR392_i), EC 2.2.1.6, 4.1.3.18
   H(+) + 2 pyruvate <-> CO(2) + 2-acetyllactate  (intracellular)
   Genes: Dred_0281 or Dred_0282 or Dred_0284 or Dred_2896 or MetaCyc_GHP6_2976_MONOMER or MetaCyc_GHP6_307_MONOMER or MetaCyc_GHP6_308_MONOMER or MetaCyc_GHP6_310_MONOMER

5. L-threo-3-Methylaspartate carboxy-aminomethylmutase (MNXR32815_i), EC 5.4.99.1
   L-glutamate <-> threo-3-methyl-L-aspartate(1-)  (intracellular)
   Genes: Dred_2690 or Dred_2692 or MetaCyc_GHP6_2770_MONOMER or MetaCyc_GHP6_2771_MONOMER or MetaCyc_GHP6_2772_MONOMER

6. L-threo-3-Methylaspartate ammonia-lyase (MNXR5496_i), EC 4.3.1.2
   mesaconate + NH4(+) <-> threo-3-methyl-L-aspartate(1-)  (intracellular)
   Genes: Dred_2689 or MetaCyc_GHP6_2769_MONOMER

7. (2S)-2-hydroxy-2-methylbutanedioate pyruvate-lyase (acetate-forming) (MNXR5769_i), EC 4.1.3.22
   pyruvate + acetate <-> L-citramalate(2-)  (intracellular)

8. (S)-2-Methylmalate hydro-lyase (MNXR5974_i), EC 4.2.1.34
   L-citramalate(2-) <-> mesaconate + H2O  (intracellular)